Terpenoid backbone biosynthesis in Salmonella enterica subsp enterica serovar Enteritidis str 639672 46
Subsystem of AGORA2 Salmonella enterica subsp enterica serovar Enteritidis str 639672 46, a genome-scale metabolic model of Salmonella enterica subsp enterica serovar Enteritidis str 639672 46, version 2.01. It holds 15 reactions and 9 genes.

reaction | equation | compartment | EC | gene rule | PMID
DXPS: 1-deoxy-D-xylulose 5-phosphate synthase | Glyceraldehyde 3-phosphate + H+ + Pyruvate => CO2 + 1-deoxy-D-xylulose 5-phosphate | cytosol | 4.1.3.37 | 910418.3.3741.peg | -
DXPRIr: 1-deoxy-D-xylulose reductoisomerase, reversible | 1-deoxy-D-xylulose 5-phosphate + H+ + NADPH <=> 2-C-methyl-D-erythritol 4-phosphate + NADP+ | cytosol | 1.1.1.267 | SEEE7246_RS33090 | -
MEPCT: 2-C-methyl-D-erythritol 4-phosphate cytidylyltransferase | 2-C-methyl-D-erythritol 4-phosphate + CTP + H+ => 4-(cytidine 5-diphospho)-2-C-methyl-D-erythritol + Diphosphate | cytosol | 2.7.7.60 | SEEE7246_RS43405 | -
CDPMEK: 4-(cytidine 5-diphospho)-2-C-methyl-D-erythritol kinase | 4-(cytidine 5-diphospho)-2-C-methyl-D-erythritol + ATP => 2-phospho-4-(cytidine 5-diphospho)-2-C-methyl-D-erythritol + ADP + H+ | cytosol | 2.7.1.148 | SEEE7246_RS31905 | -
MECDPS: 2-C-methyl-D-erythritol 2,4-cyclodiphosphate synthase | 2-phospho-4-(cytidine 5-diphospho)-2-C-methyl-D-erythritol => 2-C-methyl-D-erythritol 2,4-cyclodiphosphate + CMP | cytosol | 4.6.1.12 | SEEE7246_RS43400 | -
MECDPDH2: 2C-methyl-D-erythritol 2,4 cyclodiphosphate dehydratase | 2-C-methyl-D-erythritol 2,4-cyclodiphosphate + NADH => 1-hydroxy-2-methyl-2-(E)-butenyl 4-diphosphate + H2O + NAD+ | cytosol | 1.17.7.1 | SEEE7246_RS26010 | -
DMPPS: 1-hydroxy-2-methyl-2-(E)-butenyl 4-diphosphate reductase (dmpp) | 1-hydroxy-2-methyl-2-(E)-butenyl 4-diphosphate + H+ + NADH => Dimethylallyl diphosphate + H2O + NAD+ | cytosol | 1.17.1.2 | SEEE7246_RS27255 | -
DMPPS2r: 4-hydroxy-3-methylbut-2-enyl diphosphate reductase (NADP), reversible | 1-hydroxy-2-methyl-2-(E)-butenyl 4-diphosphate + H+ + NADPH <=> Dimethylallyl diphosphate + H2O + NADP+ | cytosol | 1.17.1.2 | SEEE7246_RS27255 | -
IPDPS: 1-hydroxy-2-methyl-2-(E)-butenyl 4-diphosphate reductase (ipdp) | 1-hydroxy-2-methyl-2-(E)-butenyl 4-diphosphate + H+ + NADH => H2O + Isopentenyl diphosphate + NAD+ | cytosol | 1.17.1.2 | SEEE7246_RS27255 | -
GGTT: geranylgeranyltranstransferase | 2-trans,6-trans,10-trans-geranylgeranyl diphosphate(3-) + Isopentenyl diphosphate => all-trans-Pentaprenyl diphosphate + Diphosphate | cytosol | 2.5.1.81 | SEEE7246_RS44130 | -
PPTT: trans-pentaprenyltranstransferase | Isopentenyl diphosphate + all-trans-Pentaprenyl diphosphate => all-trans-Hexaprenyl diphosphate + Diphosphate | cytosol | 2.5.1.90 | SEEE7246_RS44130 | -
HEXTT: trans-hexaprenyltranstransferase | all-trans-Hexaprenyl diphosphate + Isopentenyl diphosphate => all-trans-Heptaprenyl diphosphate + Diphosphate | cytosol | 2.5.1.30 | SEEE7246_RS44130 | -
HETT: all-trans-Heptaprenyltransferase | all-trans-Heptaprenyl diphosphate + Isopentenyl diphosphate => all-trans-Octaprenyl diphosphate + Diphosphate | cytosol | 2.5.1.90 | SEEE7246_RS44130 | -
IPDPS2: isopentenyl-diphosphateNAD(P)+ oxidoreductase | 1-hydroxy-2-methyl-2-(E)-butenyl 4-diphosphate + H+ + NADPH => H2O + Isopentenyl diphosphate + NADP+ | cytosol | 1.17.1.2 | SEEE7246_RS27255 | -
SDPNPT: solanesyl-diphosphate:4-hydroxybenzoate nonaprenyltransferase | 4-hydroxybenzoate + all-trans-Nonaprenyl diphosphate; solanesyl diphosphate <=> Nonaprenyl-4-hydroxybenzoate + Diphosphate | cytosol | - | SEEE7246_RS28765 | -